L-isoleucine biosynthesis III in an organism or community that the file does not name
Subsystem of filtered-Reactions.tbl (DriesClose/Validation-PaRMMoSaHN), a genome-scale metabolic model of an organism or community that the file does not name. It holds 21 reactions and 8 genes.

1. L-Leucine:2-oxoglutarate aminotransferase, EC 2.6.1.42
   2-Oxoglutarate + L-Leucine ⇌ L-Glutamate + 4MOP  (cytosol)
   Genes: OCPOBL_25670

2. L-Valine:2-oxoglutarate aminotransferase, EC 2.6.1.42
   2-Oxoglutarate + L-Valine ⇌ L-Glutamate + 3-Methyl-2-oxobutanoate  (cytosol)
   Genes: OCPOBL_25670

3. L-Isoleucine:2-oxoglutarate aminotransferase, EC 2.6.1.42
   2-Oxoglutarate + L-Isoleucine ⇌ L-Glutamate + 3MOP  (cytosol)
   Genes: OCPOBL_25670

4. (R)-2,3-Dihydroxy-3-methylbutanoate:NADP+ oxidoreductase (isomerizing), EC 1.1.1.86, 1.1.1.89
   NADP + (2R)-2,3-dihydroxy-3-methylbutanoate ⇌ H+ + NADPH + (2S)-2-hydroxy-2-methyl-3-oxobutanoate  (cytosol)
   Genes: OCPOBL_09750

5. (S)-2-Acetolactate pyruvate-lyase (carboxylating), EC 2.2.1.6, 4.1.3.18
   TPP + (2S)-2-hydroxy-2-methyl-3-oxobutanoate ⇌ Pyruvate + 2-Hydroxyethyl-ThPP  (cytosol)
   Genes: OCPOBL_03995 or OCPOBL_27655

6. pyruvate:pyruvate acetaldehydetransferase (decarboxylating), EC 2.2.1.6, 4.1.3.18
   2 Pyruvate + H+ → CO2 + ALCTT  (cytosol)
   Genes: OCPOBL_03995 or OCPOBL_27655

7. 2-Acetolactate pyruvate-lyase (carboxylating), EC 2.2.1.6, 4.1.3.18
   ALCTT + TPP ⇌ Pyruvate + 2-Hydroxyethyl-ThPP  (cytosol)
   Genes: OCPOBL_03995 or OCPOBL_27655

8. pyruvate:thiamin diphosphate acetaldehydetransferase (decarboxylating), EC 2.2.1.6, 4.1.3.18
   Pyruvate + H+ + TPP → CO2 + 2-Hydroxyethyl-ThPP  (cytosol)
   Genes: OCPOBL_03995 or OCPOBL_27655

9. (S)-2-Aceto-2-hydroxybutanoate pyruvate-lyase (carboxylating), EC 2.2.1.6, 4.1.3.18
   2-Hydroxyethyl-ThPP + 2-Oxobutyrate ⇌ TPP + 2-Aceto-2-hydroxybutanoate  (cytosol)
   Genes: OCPOBL_03995 or OCPOBL_27655

10. (S)-2-Aceto-2-hydroxybutanoate:NADP+ oxidoreductase (isomerizing), EC 1.1.1.86, 1.1.1.89
   2-Aceto-2-hydroxybutanoate ⇌ (R)-3-Hydroxy-3-methyl-2-oxopentanoate  (cytosol)
   Genes: OCPOBL_09750

11. (R)-2,3-Dihydroxy-3-methylpentanoate:NADP+ oxidoreductase (isomerizing), EC 1.1.1.86, 1.1.1.89
   NADP + 2,3-Dihydroxy-3-methylvalerate ⇌ H+ + NADPH + (R)-3-Hydroxy-3-methyl-2-oxopentanoate  (cytosol)
   Genes: OCPOBL_09750

12. ketol-acid reductoisomerase (2-Acetolactate), EC 1.1.1.86, 1.1.1.89
   H+ + NADPH + 2-Aceto-2-hydroxybutanoate ⇌ NADP + 2,3-Dihydroxy-3-methylvalerate  (cytosol)
   Genes: OCPOBL_09750

13. (R)-2,3-Dihydroxy-3-methylpentanoate hydro-lyase, EC 4.2.1.9
   2,3-Dihydroxy-3-methylvalerate → H2O + 3MOP  (cytosol)
   Genes: OCPOBL_03990 or OCPOBL_16680 or OCPOBL_18315 or OCPOBL_24255

14. dihydroxy-acid dehydratase (2,3-dihydroxy-3-methylpentanoate), EC 4.2.1.9
   2,3-Dihydroxy-3-methylvalerate → H2O + (R)-2-Oxo-3-methylpentanoate  (cytosol)
   Genes: OCPOBL_03990 or OCPOBL_16680 or OCPOBL_18315 or OCPOBL_24255

15. pyruvate:2-oxobutanoate acetaldehydetransferase (decarboxylating), EC 2.2.1.6, 4.1.3.18
   Pyruvate + H+ + 2-Oxobutyrate → CO2 + 2-Aceto-2-hydroxybutanoate  (cytosol)
   Genes: OCPOBL_03995 or OCPOBL_27655

16. pyruvate:pyruvate acetaldehydetransferase (decarboxylating), EC 2.2.1.6, 4.1.3.18
   2 Pyruvate + H+ → CO2 + (2S)-2-hydroxy-2-methyl-3-oxobutanoate  (cytosol)
   Genes: OCPOBL_03995 or OCPOBL_27655

17. (S)-2-Acetolactate methylmutase, EC 1.1.1.86, 1.1.1.89
   (2S)-2-hydroxy-2-methyl-3-oxobutanoate ⇌ 2-Oxo-3-hydroxyisovalerate  (cytosol)
   Genes: OCPOBL_09750

18. (R)-2,3-Dihydroxy-3-methylbutanoate:NADP+ oxidoreductase (isomerizing), EC 1.1.1.86, 1.1.1.89
   NADP + 2,3-Dihydroxy-isovalerate ⇌ H+ + NADPH + 2-Oxo-3-hydroxyisovalerate  (cytosol)
   Genes: OCPOBL_09750

19. 2,3-Dihydroxy-3-methylbutanoate:NADP+ oxidoreductase (isomerizing), EC 1.1.1.86, 1.1.1.89
   ALCTT + H+ + NADPH → NADP + 2,3-Dihydroxy-isovalerate  (cytosol)
   Genes: OCPOBL_09750

20. 2,3-Dihydroxy-3-methylbutanoate hydro-lyase, EC 4.2.1.9
   2,3-Dihydroxy-isovalerate → H2O + 3-Methyl-2-oxobutanoate  (cytosol)
   Genes: OCPOBL_03990 or OCPOBL_16680 or OCPOBL_18315 or OCPOBL_24255

21. (R)-2,3-Dihydroxy-3-methylbutanoate hydro-lyase, EC 4.2.1.9
   (2R)-2,3-dihydroxy-3-methylbutanoate → H2O + 3-Methyl-2-oxobutanoate  (cytosol)
   Genes: OCPOBL_03990 or OCPOBL_16680 or OCPOBL_18315 or OCPOBL_24255